VITAMIN B6 METABOLISM in an organism or community that the file does not name
Subsystem of R_reduced_model_CF_WT_P4_Bio143 (LewisLabUCSD/iCHO3K), a genome-scale metabolic model of an organism or community that the file does not name. It holds 11 reactions and 7 genes.

1. hypothetical enyme, EC 3.1.3.74
   h2o + pyridoxamine 5'-phosphate -> phosphate + pyridoxamine  (cytosol)
   Genes: Phospho2 or Pdxp

2. pyridoxamine kinase, EC 2.7.1.35
   atp c10h12n5o13p3 + pyridoxamine -> H+ + adp c10h12n5o10p2 + pyridoxamine 5'-phosphate  (cytosol)
   Genes: Pdxk or LOC100751202

3. pyridoxamine 5'-phosphate oxidase
   h2o + o2 + pyridoxamine 5'-phosphate <-> ammonium + hydrogen peroxide + pyridoxal 5'-phosphate  (cytosol)
   Genes: Pnpo

4. pyridoxine 5'-phosphate oxidase
   o2 + pyridoxine 5'-phosphate <-> hydrogen peroxide + pyridoxal 5'-phosphate  (cytosol)
   Genes: Pnpo

5. Pyridoxal 5-phosphate phosphatase, EC 3.1.3.74
   h2o + pyridoxal 5'-phosphate -> phosphate + pyridoxal  (cytosol)
   Genes: Phospho2 or Pdxp

6. pyridoxal dehydrogenase, EC 1.2.3.8
   h2o + o2 + pyridoxal -> hydrogen peroxide + 4-pyridoxate  (cytosol)
   Genes: LOC100765484 or LOC113830655

7. pyridoxal kinase, EC 2.7.1.35
   atp c10h12n5o13p3 + pyridoxal -> H+ + adp c10h12n5o10p2 + pyridoxal 5'-phosphate  (cytosol)
   Genes: Pdxk or LOC100751202

8. 4-Methyl-2-oxopentanoate:lipoamide oxidoreductase(decarboxylating and acceptor-2-methylpropanoylating)
   h2o + o2 + pyridoxamine -> ammonium + hydrogen peroxide + pyridoxal  (cytosol)
   Genes: Pnpo

9. Pyridoxine 5-phosphate phosphatase, EC 3.1.3.74
   h2o + pyridoxine 5'-phosphate -> phosphate + pyridoxine  (cytosol)
   Genes: Phospho2 or Pdxp

10. pyridoxine kinase, EC 2.7.1.35
   atp c10h12n5o13p3 + pyridoxine -> H+ + adp c10h12n5o10p2 + pyridoxine 5'-phosphate  (cytosol)
   Genes: Pdxk or LOC100751202

11. pyridoxine oxidase
   o2 + pyridoxine -> hydrogen peroxide + pyridoxal  (cytosol)
   Genes: Pnpo